One subsystem of iEcSMS35_1347 (pascalaldo/bigg_models_data), a genome-scale metabolic model of an organism or community that the file does not name: 49 reactions and 15 genes.
The model file names no subsystems; reactions are grouped by the subsystem or pathway that their identifiers have in BiGG, VMH, KEGG or MetaCyc, so a group may be only a fragment of its pathway.

1. acyl-CoA dehydrogenase (butanoyl-CoA), EC 1.3.3.6, 1.3.8.1, 1.3.8.7
   Butanoyl-CoA + FAD ⇌ Crotonoyl-CoA + FADH2  (cytosol)
   Genes: EcSMS35_0233

2. 3-hydroxyacyl-CoA dehydratase (3-hydroxybutanoyl-CoA), EC 4.2.1.150, 4.2.1.17, 4.2.1.55
   (S)-3-Hydroxybutanoyl-CoA ⇌ Crotonoyl-CoA + H2O  (cytosol)
   Genes: fadB or fadJ

3. acyl-CoA dehydrogenase (hexanoyl-CoA), EC 1.3.99.3
   FAD + Hexanoyl-CoA (n-C6:0CoA) ⇌ FADH2 + trans-Hex-2-enoyl-CoA  (cytosol)
   Genes: EcSMS35_0233

4. 3-hydroxyacyl-CoA dehydratase (3-hydroxyhexanoyl-CoA), EC 4.2.1.17, 4.2.1.74
   (S)-3-Hydroxyhexanoyl-CoA ⇌ H2O + trans-Hex-2-enoyl-CoA  (cytosol)
   Genes: fadB or fadJ

5. acyl-CoA dehydrogenase (octanoyl-CoA), EC 1.3.3.6, 1.3.8.7, 1.3.8.8
   FAD + Octanoyl-CoA (n-C8:0CoA) ⇌ FADH2 + trans-Oct-2-enoyl-CoA  (cytosol)
   Genes: EcSMS35_0233

6. 3-hydroxyacyl-CoA dehydratase (3-hydroxyoctanoyl-CoA), EC 4.2.1.17, 4.2.1.74
   (S)-3-Hydroxyoctanoyl-CoA ⇌ H2O + trans-Oct-2-enoyl-CoA  (cytosol)
   Genes: fadB or fadJ

7. acyl-CoA dehydrogenase (decanoyl-CoA), EC 1.3.99.3
   Decanoyl-CoA (n-C10:0CoA) + FAD ⇌ trans-Dec-2-enoyl-CoA + FADH2  (cytosol)
   Genes: EcSMS35_0233

8. 3-hydroxyacyl-CoA dehydratase (3-hydroxydecanoyl-CoA), EC 4.2.1.17, 4.2.1.74
   (S)-3-Hydroxydecanoyl-CoA ⇌ trans-Dec-2-enoyl-CoA + H2O  (cytosol)
   Genes: fadB or fadJ

9. acyl-CoA dehydrogenase (dodecanoyl-CoA), EC 1.3.3.6, 1.3.8.7, 1.3.8.8
   Dodecanoyl-CoA (n-C12:0CoA) + FAD ⇌ trans-Dodec-2-enoyl-CoA + FADH2  (cytosol)
   Genes: EcSMS35_0233

10. 3-hydroxyacyl-CoA dehydratase (3-hydroxydodecanoyl-CoA), EC 4.2.1.17, 4.2.1.74
   (S)-3-Hydroxydodecanoyl-CoA ⇌ trans-Dodec-2-enoyl-CoA + H2O  (cytosol)
   Genes: fadB or fadJ

11. acyl-CoA dehydrogenase (tetradecanoyl-CoA), EC 1.3.3.6, 1.3.8.7, 1.3.8.8
   FAD + Tetradecanoyl-CoA (n-C14:0CoA) ⇌ FADH2 + trans-Tetradec-2-enoyl-CoA  (cytosol)
   Genes: EcSMS35_0233

12. 3-cis-2-trans-enoyl-CoA isomerase, EC 5.3.3.8
   Tetradecenoyl-CoA (n-C14:1CoA) ⇌ trans-Tetradec-2-enoyl-CoA  (cytosol)
   Genes: fadB

13. 3-hydroxyacyl-CoA dehydratase (3-hydroxytetradecanoyl-CoA), EC 4.2.1.17, 4.2.1.74
   (S)-3-Hydroxytetradecanoyl-CoA ⇌ H2O + trans-Tetradec-2-enoyl-CoA  (cytosol)
   Genes: fadB or fadJ

14. acyl-CoA dehydrogenase (octadecanoyl-CoA)
   FAD + Stearoyl-CoA (n-C18:0CoA) ⇌ FADH2 + trans-Octadec-2-enoyl-CoA  (cytosol)
   Genes: EcSMS35_0233

15. 3-cis-2-trans-enoyl-CoA isomerase, EC 5.3.3.8
   Octadecenoyl-CoA (n-C18:1CoA) ⇌ trans-Octadec-2-enoyl-CoA  (cytosol)
   Genes: fadB

16. 3-hydroxyacyl-CoA dehydratase (3-hydroxyoctadecanoyl-CoA), EC 4.2.1.134, 4.2.1.17
   (S)-3-Hydroxyoctadecanoyl-CoA ⇌ H2O + trans-Octadec-2-enoyl-CoA  (cytosol)
   Genes: fadB or fadJ

17. 3-cis-2-trans-enoyl-CoA isomerase, EC 5.3.3.8
   Hexadecenoyl-CoA (n-C16:1CoA) ⇌ trans-Hexadec-2-enoyl-CoA  (cytosol)
   Genes: fadB

18. acyl-CoA dehydrogenase (hexadecanoyl-CoA), EC 1.3.3.6, 1.3.8.7, 1.3.8.8
   FAD + Palmitoyl-CoA (n-C16:0CoA) ⇌ FADH2 + trans-Hexadec-2-enoyl-CoA  (cytosol)
   Genes: EcSMS35_0233

19. 3-hydroxyacyl-CoA dehydratase (3-hydroxyhexadecanoyl-CoA), EC 4.2.1.17, 4.2.1.74
   (S)-3-Hydroxyhexadecanoyl-CoA ⇌ H2O + trans-Hexadec-2-enoyl-CoA  (cytosol)
   Genes: fadB or fadJ

20. acetyl-CoA C-acetyltransferase, EC 2.3.1.9
   2 Acetyl-CoA ⇌ Acetoacetyl-CoA + CoA  (cytosol)
   Genes: EcSMS35_2373 or EcSMS35_2501 or EcSMS35_4226

21. 3-hydroxyacyl-CoA dehydrogenase (acetoacetyl-CoA), EC 1.1.1.35
   Acetoacetyl-CoA + H+ + NADH ⇌ (S)-3-Hydroxybutanoyl-CoA + NAD+  (cytosol)
   Genes: fadB or fadJ

22. 3 hydroxyacyl CoA dehydrogenase acetoacetyl CoA, EC 1.1.1.35
   (S)-3-Hydroxybutanoyl-CoA + NAD+ → Acetoacetyl-CoA + H+ + NADH  (cytosol)
   Genes: fadB or fadJ

23. acetyl-CoA C-acyltransferase (butanoyl-CoA) (r), EC 2.3.1.16, 2.3.1.9
   Acetyl-CoA + Butanoyl-CoA ⇌ 3-Oxohexanoyl-CoA + CoA  (cytosol)
   Genes: EcSMS35_2501 or EcSMS35_4226

24. 3-hydroxyacyl-CoA dehydrogenase (3-oxohexanoyl-CoA), EC 1.1.1.211, 1.1.1.35
   3-Oxohexanoyl-CoA + H+ + NADH ⇌ (S)-3-Hydroxyhexanoyl-CoA + NAD+  (cytosol)
   Genes: fadB or fadJ

25. 3 hydroxyacyl CoA dehydrogenase 3 oxohexanoyl CoA, EC 1.1.1.211, 1.1.1.35
   (S)-3-Hydroxyhexanoyl-CoA + NAD+ → 3-Oxohexanoyl-CoA + H+ + NADH  (cytosol)
   Genes: fadB or fadJ

26. acetyl-CoA C-acyltransferase (hexanoyl-CoA) (r), EC 2.3.1.9
   Acetyl-CoA + Hexanoyl-CoA (n-C6:0CoA) ⇌ 3-Oxooctanoyl-CoA + CoA  (cytosol)
   Genes: EcSMS35_2501 or EcSMS35_4226

27. 3-hydroxyacyl-CoA dehydrogenase (3-oxooctanoyl-CoA), EC 1.1.1.211, 1.1.1.35
   3-Oxooctanoyl-CoA + H+ + NADH ⇌ (S)-3-Hydroxyoctanoyl-CoA + NAD+  (cytosol)
   Genes: fadB or fadJ

28. 3 hydroxyacyl CoA dehydrogenase 3 oxooctanoyl CoA, EC 1.1.1.211, 1.1.1.35
   (S)-3-Hydroxyoctanoyl-CoA + NAD+ → 3-Oxooctanoyl-CoA + H+ + NADH  (cytosol)
   Genes: fadJ or fadB

29. acetyl-CoA C-acyltransferase (octanoyl-CoA) (r), EC 2.3.1.16, 2.3.1.9
   Acetyl-CoA + Octanoyl-CoA (n-C8:0CoA) ⇌ 3-Oxodecanoyl-CoA + CoA  (cytosol)
   Genes: EcSMS35_2501 or EcSMS35_4226

30. 3-hydroxyacyl-CoA dehydrogenase (3-oxodecanoyl-CoA), EC 1.1.1.211, 1.1.1.35
   3-Oxodecanoyl-CoA + H+ + NADH ⇌ (S)-3-Hydroxydecanoyl-CoA + NAD+  (cytosol)
   Genes: fadB or fadJ

31. 3 hydroxyacyl CoA dehydrogenase 3 oxodecanoyl CoA, EC 1.1.1.211, 1.1.1.35
   (S)-3-Hydroxydecanoyl-CoA + NAD+ → 3-Oxodecanoyl-CoA + H+ + NADH  (cytosol)
   Genes: fadB or fadJ

32. acetyl-CoA C-acyltransferase (decanoyl-CoA) (r), EC 2.3.1.9
   Acetyl-CoA + Decanoyl-CoA (n-C10:0CoA) ⇌ 3-Oxododecanoyl-CoA + CoA  (cytosol)
   Genes: EcSMS35_2501 or EcSMS35_4226

33. 3-hydroxyacyl-CoA dehydrogenase (3-oxododecanoyl-CoA), EC 1.1.1.211, 1.1.1.35
   3-Oxododecanoyl-CoA + H+ + NADH ⇌ (S)-3-Hydroxydodecanoyl-CoA + NAD+  (cytosol)
   Genes: fadB or fadJ

34. 3 hydroxyacyl CoA dehydrogenase 3 oxododecanoyl CoA, EC 1.1.1.211, 1.1.1.35
   (S)-3-Hydroxydodecanoyl-CoA + NAD+ → 3-Oxododecanoyl-CoA + H+ + NADH  (cytosol)
   Genes: fadB or fadJ

35. acetyl-CoA C-acyltransferase (dodecanoyl-CoA) (r), EC 2.3.1.16, 2.3.1.9
   Acetyl-CoA + Dodecanoyl-CoA (n-C12:0CoA) ⇌ 3-Oxotetradecanoyl-CoA + CoA  (cytosol)
   Genes: EcSMS35_2501 or EcSMS35_4226

36. 3-hydroxyacyl-CoA dehydrogenase (3-oxotetradecanoyl-CoA), EC 1.1.1.211, 1.1.1.35
   3-Oxotetradecanoyl-CoA + H+ + NADH ⇌ (S)-3-Hydroxytetradecanoyl-CoA + NAD+  (cytosol)
   Genes: fadB or fadJ

37. 3 hydroxyacyl CoA dehydrogenase 3 oxotetradecanoyl CoA, EC 1.1.1.211, 1.1.1.35
   (S)-3-Hydroxytetradecanoyl-CoA + NAD+ → 3-Oxotetradecanoyl-CoA + H+ + NADH  (cytosol)
   Genes: fadB or fadJ

38. acetyl-CoA C-acyltransferase (tetradecanoyl-CoA) (r), EC 2.3.1.155, 2.3.1.16, 2.3.1.9
   Acetyl-CoA + Tetradecanoyl-CoA (n-C14:0CoA) ⇌ 3-Oxohexadecanoyl-CoA + CoA  (cytosol)
   Genes: EcSMS35_2501 or EcSMS35_4226

39. 3-hydroxyacyl-CoA dehydrogenase (3-oxohexadecanoyl-CoA), EC 1.1.1.211, 1.1.1.35
   3-Oxohexadecanoyl-CoA + H+ + NADH ⇌ (S)-3-Hydroxyhexadecanoyl-CoA + NAD+  (cytosol)
   Genes: fadB or fadJ

40. 3 hydroxyacyl CoA dehydrogenase 3 oxohexadecanoyl CoA, EC 1.1.1.211, 1.1.1.35
   (S)-3-Hydroxyhexadecanoyl-CoA + NAD+ → 3-Oxohexadecanoyl-CoA + H+ + NADH  (cytosol)
   Genes: fadB or fadJ

41. acetyl-CoA acyltransferase (hexadecanoyl-CoA), (r)
   3-Oxooctadecanoyl-CoA + CoA ⇌ Acetyl-CoA + Palmitoyl-CoA (n-C16:0CoA)  (cytosol)
   Genes: EcSMS35_2501 or EcSMS35_4226

42. acetyl-CoA carboxylase, EC 6.4.1.2
   Acetyl-CoA + ATP + Bicarbonate → ADP + H+ + Malonyl-CoA + Phosphate  (cytosol)
   Genes: EcSMS35_0196 and EcSMS35_2472 and EcSMS35_3550 and EcSMS35_3551

43. Malonyl-CoA-ACP transacylase, EC 2.3.1.-, 2.3.1.0, 2.3.1.39
   acyl carrier protein + Malonyl-CoA ⇌ CoA + Malonyl-[acyl-carrier protein]  (cytosol)
   Genes: EcSMS35_2033 and EcSMS35_2035

44. beta-ketoacyl-ACP synthase, EC 2.3.1.-, 2.3.1.179, 2.3.1.180
   Acetyl-ACP + H+ + Malonyl-[acyl-carrier protein] → acyl carrier protein + Acetoacetyl-ACP + CO2  (cytosol)
   Genes: EcSMS35_2480 or EcSMS35_2032

45. Acetyl-CoA ACP transacylase, EC 2.3.1.-, 2.3.1.179, 2.3.1.180
   acyl carrier protein + Acetyl-CoA ⇌ Acetyl-ACP + CoA  (cytosol)
   Genes: EcSMS35_2033 and EcSMS35_2036

46. beta-ketoacyl-ACP synthase (2), EC 2.3.1.180
   Acetyl-CoA + H+ + Malonyl-[acyl-carrier protein] → Acetoacetyl-ACP + CO2 + CoA  (cytosol)
   Genes: EcSMS35_2036

47. Malonyl-ACP decarboxylase, EC 2.3.1, 4.1.1.87
   H+ + Malonyl-[acyl-carrier protein] → Acetyl-ACP + CO2  (cytosol)
   Genes: EcSMS35_2480

48. 3-hydroxyacyl-CoA dehydrogenase (3-oxooctadecanoyl-CoA), peroxisomal, EC 1.1.1.35
   3-Oxooctadecanoyl-CoA + H+ + NADH ⇌ (S)-3-Hydroxyoctadecanoyl-CoA + NAD+  (cytosol)
   Genes: fadB or fadJ

49. 3 hydroxyacyl CoA dehydrogenase 3 oxooctadecanoyl CoA, EC 1.1.1.35
   (S)-3-Hydroxyoctadecanoyl-CoA + NAD+ → 3-Oxooctadecanoyl-CoA + H+ + NADH  (cytosol)
   Genes: fadB or fadJ

Subsystem: Membrane Lipid Metabolism